Path2Models BMID000000141827: Citrate cycle (TCA cycle)
Organism: Hydrogenobaculum sp. 3684
21 reactions and 26 genes.
The model assigns no subsystems; reactions are grouped by the KEGG pathway of their KEGG reaction, so a group may be only a fragment of its pathway. Arrows are two-way because the pipeline did not curate directions.

1. isocitrate hydro-lyase (cis-aconitate-forming) (R01900), EC 4.2.1.3
   isocitrate <=> cis-aconitate + H2O  (intracellular)
   Genes: hyd:Hyd3684_0597
   Evidence: PMID 9847135

2. citrate hydro-lyase (cis-aconitate-forming) (R01325), EC 4.2.1.4
   citric acid <=> cis-aconitate + H2O  (intracellular)
   Genes: hyd:Hyd3684_0597
   Evidence: PMID 9847135

3. Isocitrate:NADP+ oxidoreductase (R01899), EC 1.1.1.42
   isocitrate + 2'-O-phosphonatoadenosine 5'-{3-[1-(3-carbamoylpyridinio)-1,4-anhydro-D-ribitol-5-yl] diphosphate} <=> 1-oxopropane-1,2,3-tricarboxylate + 2'-O-phosphonatoadenosine 5'-{3-[1-(3-carbamoyl-1,4-dihydropyridin-1-yl)-1,4-anhydro-D-ribitol-5-yl] diphosphate} + H(+)  (intracellular)
   Genes: hyd:Hyd3684_1408
   Evidence: PMID 9847135

4. oxalosuccinate carboxy-lyase (2-oxoglutarate-forming) (R00268), EC 1.1.1.42
   1-oxopropane-1,2,3-tricarboxylate + protium(1+) <=> 2-oxopentanedioic acid + dioxidocarbon  (intracellular)
   Genes: hyd:Hyd3684_1408
   Evidence: PMID 9847135

5. pyruvate:ferredoxin 2-oxidoreductase (CoA-acetylating) (R01196), EC 1.2.7.1
   2 reduced ferredoxin + 3'-phosphonatoadenosine 5'-(3-{(3R)-4-[(3-{[2-(acetylsulfanyl)ethyl]amino}-3-oxopropyl)amino]-3-hydroxy-2,2-dimethyl-4-oxobutyl} diphosphate) + dioxidocarbon + 2 H(+) <=> 2 oxidized ferredoxin + pyruvate + 3'-phosphonatoadenosine 5'-{3-[(3R)-3-hydroxy-2,2-dimethyl-4-oxo-4-({3-oxo-3-[(2-sulfanylethyl)amino]propyl}amino)butyl] diphosphate}  (intracellular)
   Genes: hyd:Hyd3684_0041 or hyd:Hyd3684_0042 or hyd:Hyd3684_0043 or hyd:Hyd3684_0044 or hyd:Hyd3684_1608 or hyd:Hyd3684_1609 or hyd:Hyd3684_1610 or hyd:Hyd3684_0327 or hyd:Hyd3684_1224
   Evidence: PMID 9847135

6. succinyl-CoA:enzyme N6-(dihydrolipoyl)lysine S-succinyltransferase (R02570), EC 2.3.1.61
   3'-phosphonatoadenosine 5'-{3-[(3R)-4-{[3-({2-[(3-carboxylatopropanoyl)sulfanyl]ethyl}amino)-3-oxopropyl]amino}-3-hydroxy-2,2-dimethyl-4-oxobutyl]diphosphate} + Enzyme N6-(dihydrolipoyl)lysine + protium(1+) <=> 3'-phosphonatoadenosine 5'-{3-[(3R)-3-hydroxy-2,2-dimethyl-4-oxo-4-({3-oxo-3-[(2-sulfanylethyl)amino]propyl}amino)butyl] diphosphate} + [Dihydrolipoyllysine-residue succinyltransferase] S-succinyldihydrolipoyllysine  (intracellular)
   Genes: hyd:Hyd3684_0082 or hyd:Hyd3684_0327 or hyd:Hyd3684_0524 or hyd:Hyd3684_1224 or hyd:Hyd3684_1412 or hyd:Hyd3684_1413
   Evidence: PMID 9847135

7. 2-oxoglutarate:ferredoxin oxidoreductase (decarboxylating) (R01197), EC 1.2.7.3
   2 reduced ferredoxin + 3'-phosphonatoadenosine 5'-{3-[(3R)-4-{[3-({2-[(3-carboxylatopropanoyl)sulfanyl]ethyl}amino)-3-oxopropyl]amino}-3-hydroxy-2,2-dimethyl-4-oxobutyl]diphosphate} + dioxidocarbon + 2 H(+) <=> 2 oxidized ferredoxin + 2-oxopentanedioic acid + 3'-phosphonatoadenosine 5'-{3-[(3R)-3-hydroxy-2,2-dimethyl-4-oxo-4-({3-oxo-3-[(2-sulfanylethyl)amino]propyl}amino)butyl] diphosphate}  (intracellular)
   Genes: hyd:Hyd3684_0082 or hyd:Hyd3684_0327 or hyd:Hyd3684_0524 or hyd:Hyd3684_1224 or hyd:Hyd3684_1412 or hyd:Hyd3684_1413
   Evidence: PMID 9847135

8. Succinate:CoA ligase (ADP-forming) (R00405), EC 6.2.1.5
   ATP(3-) + butanedioic acid + 3'-phosphonatoadenosine 5'-{3-[(3R)-3-hydroxy-2,2-dimethyl-4-oxo-4-({3-oxo-3-[(2-sulfanylethyl)amino]propyl}amino)butyl] diphosphate} <=> adenosine 5'-(trihydrogen diphosphate) + phosphate + 3'-phosphonatoadenosine 5'-{3-[(3R)-4-{[3-({2-[(3-carboxylatopropanoyl)sulfanyl]ethyl}amino)-3-oxopropyl]amino}-3-hydroxy-2,2-dimethyl-4-oxobutyl]diphosphate}  (intracellular)
   Genes: hyd:Hyd3684_0914 or hyd:Hyd3684_0915
   Evidence: PMID 9847135

9. Pyruvate:carbon-dioxide ligase (ADP-forming) (R00344), EC 6.4.1.1
   ATP(3-) + pyruvate + hydrogencarbonate(1-) <=> adenosine 5'-(trihydrogen diphosphate) + phosphate + 2-oxobutanedioic acid + protium(1+)  (intracellular)
   Genes: hyd:Hyd3684_0619 or hyd:Hyd3684_1411
   Evidence: PMID 9847135

10. (S)-malate:NAD+ oxidoreductase (R00342), EC 1.1.1.299
   2-oxobutanedioic acid + adenosine 5'-{3-[1-(3-carbamoyl-1,4-dihydropyridin-1-yl)-1,4-anhydro-D-ribitol-5-yl] diphosphate} + H(+) <=> (2S)-2-hydroxybutanedioate + adenosine 5'-{3-[1-(3-carbamoylpyridinio)-1,4-anhydro-D-ribitol-5-yl] diphosphate}  (intracellular)
   Genes: hyd:Hyd3684_0596
   Evidence: PMID 9847135

11. enzyme N6-(dihydrolipoyl)lysine:NAD+ oxidoreductase (R07618), EC 1.8.1.4
   Enzyme N6-(dihydrolipoyl)lysine + adenosine 5'-{3-[1-(3-carbamoylpyridinio)-1,4-anhydro-D-ribitol-5-yl] diphosphate} <=> Enzyme N6-(lipoyl)lysine + adenosine 5'-{3-[1-(3-carbamoyl-1,4-dihydropyridin-1-yl)-1,4-anhydro-D-ribitol-5-yl] diphosphate} + H(+)  (intracellular)
   Genes: hyd:Hyd3684_0082 or hyd:Hyd3684_0327 or hyd:Hyd3684_0524 or hyd:Hyd3684_1224 or hyd:Hyd3684_1412 or hyd:Hyd3684_1413
   Evidence: PMID 9847135

12. Isocitrate:NAD+ oxidoreductase (decarboxylating) (R00709), EC 1.1.1.286
   isocitrate + adenosine 5'-{3-[1-(3-carbamoylpyridinio)-1,4-anhydro-D-ribitol-5-yl] diphosphate} <=> 2-oxopentanedioic acid + dioxidocarbon + adenosine 5'-{3-[1-(3-carbamoyl-1,4-dihydropyridin-1-yl)-1,4-anhydro-D-ribitol-5-yl] diphosphate}  (intracellular)
   Genes: hyd:Hyd3684_1408
   Evidence: PMID 9847135

13. R00621, EC 1.2.4.2
   2-oxopentanedioic acid + 3-[(4-amino-2-methylpyrimidin-5-yl)methyl]-5-[2-(diphosphooxy)ethyl]-4-methyl-1,3-thiazol-3-ium + protium(1+) <=> 3-[(4-amino-2-methylpyrimidin-5-yl)methyl]-2-(3-carboxy-1-hydroxypropyl)-5-(2-diphosphoethyl)-4-methyl-1,3-thiazol-3-ium + dioxidocarbon  (intracellular)
   Genes: hyd:Hyd3684_0082 or hyd:Hyd3684_0327 or hyd:Hyd3684_0524 or hyd:Hyd3684_1224 or hyd:Hyd3684_1412 or hyd:Hyd3684_1413
   Evidence: PMID 9847135

14. pyruvate:thiamin diphosphate acetaldehydetransferase (decarboxylating) (R00014), EC 4.1.1.1
   pyruvate + 3-[(4-amino-2-methylpyrimidin-5-yl)methyl]-5-[2-(diphosphooxy)ethyl]-4-methyl-1,3-thiazol-3-ium + protium(1+) <=> 3-[(4-amino-2-methylpyrimidin-5-yl)methyl]-2-(1-hydroxyethyl)-5-(2-diphosphoethyl)-4-methyl-1,3-thiazol-3-ium + dioxidocarbon  (intracellular)
   Genes: hyd:Hyd3684_0041 or hyd:Hyd3684_0042 or hyd:Hyd3684_0043 or hyd:Hyd3684_0044 or hyd:Hyd3684_0327 or hyd:Hyd3684_1224 or hyd:Hyd3684_1608 or hyd:Hyd3684_1609 or hyd:Hyd3684_1610 or hyd:Hyd3684_1196 or hyd:Hyd3684_1197
   Evidence: PMID 9847135

15. R03270, EC 1.2.4.1
   3-[(4-amino-2-methylpyrimidin-5-yl)methyl]-2-(1-hydroxyethyl)-5-(2-diphosphoethyl)-4-methyl-1,3-thiazol-3-ium + Enzyme N6-(lipoyl)lysine <=> [Dihydrolipoyllysine-residue acetyltransferase] S-acetyldihydrolipoyllysine + 3-[(4-amino-2-methylpyrimidin-5-yl)methyl]-5-[2-(diphosphooxy)ethyl]-4-methyl-1,3-thiazol-3-ium  (intracellular)
   Genes: hyd:Hyd3684_0041 or hyd:Hyd3684_0042 or hyd:Hyd3684_0043 or hyd:Hyd3684_0044 or hyd:Hyd3684_0327 or hyd:Hyd3684_1224 or hyd:Hyd3684_1608 or hyd:Hyd3684_1609 or hyd:Hyd3684_1610
   Evidence: PMID 9847135

16. R03316, EC 1.2.4.2
   3-[(4-amino-2-methylpyrimidin-5-yl)methyl]-2-(3-carboxy-1-hydroxypropyl)-5-(2-diphosphoethyl)-4-methyl-1,3-thiazol-3-ium + Enzyme N6-(lipoyl)lysine + protium(1+) <=> [Dihydrolipoyllysine-residue succinyltransferase] S-succinyldihydrolipoyllysine + 3-[(4-amino-2-methylpyrimidin-5-yl)methyl]-5-[2-(diphosphooxy)ethyl]-4-methyl-1,3-thiazol-3-ium  (intracellular)
   Genes: hyd:Hyd3684_0082 or hyd:Hyd3684_0327 or hyd:Hyd3684_0524 or hyd:Hyd3684_1224 or hyd:Hyd3684_1412 or hyd:Hyd3684_1413
   Evidence: PMID 9847135

17. acetyl-CoA:enzyme N6-(dihydrolipoyl)lysine S-acetyltransferase (R02569), EC 2.3.1.12
   3'-phosphonatoadenosine 5'-(3-{(3R)-4-[(3-{[2-(acetylsulfanyl)ethyl]amino}-3-oxopropyl)amino]-3-hydroxy-2,2-dimethyl-4-oxobutyl} diphosphate) + Enzyme N6-(dihydrolipoyl)lysine <=> 3'-phosphonatoadenosine 5'-{3-[(3R)-3-hydroxy-2,2-dimethyl-4-oxo-4-({3-oxo-3-[(2-sulfanylethyl)amino]propyl}amino)butyl] diphosphate} + [Dihydrolipoyllysine-residue acetyltransferase] S-acetyldihydrolipoyllysine  (intracellular)
   Genes: hyd:Hyd3684_0041 or hyd:Hyd3684_0042 or hyd:Hyd3684_0043 or hyd:Hyd3684_0044 or hyd:Hyd3684_0327 or hyd:Hyd3684_1224 or hyd:Hyd3684_1608 or hyd:Hyd3684_1609 or hyd:Hyd3684_1610
   Evidence: PMID 9847135

18. Succinate:CoA ligase (IDP-forming) (R00727), EC 6.2.1.4
   5'-O-[({[(hydroxyphosphinato)oxy]phosphinato}oxy)phosphinato]inosine + butanedioic acid + 3'-phosphonatoadenosine 5'-{3-[(3R)-3-hydroxy-2,2-dimethyl-4-oxo-4-({3-oxo-3-[(2-sulfanylethyl)amino]propyl}amino)butyl] diphosphate} <=> inosine 5'-(trihydrogen diphosphate) + phosphate + 3'-phosphonatoadenosine 5'-{3-[(3R)-4-{[3-({2-[(3-carboxylatopropanoyl)sulfanyl]ethyl}amino)-3-oxopropyl]amino}-3-hydroxy-2,2-dimethyl-4-oxobutyl]diphosphate}  (intracellular)
   Genes: hyd:Hyd3684_0914 or hyd:Hyd3684_0915
   Evidence: PMID 9847135

19. Succinate:CoA ligase (GDP-forming) (R00432), EC 6.2.1.4
   GTP(3-) + butanedioic acid + 3'-phosphonatoadenosine 5'-{3-[(3R)-3-hydroxy-2,2-dimethyl-4-oxo-4-({3-oxo-3-[(2-sulfanylethyl)amino]propyl}amino)butyl] diphosphate} <=> guanosine 5'-(trihydrogen diphosphate) + phosphate + 3'-phosphonatoadenosine 5'-{3-[(3R)-4-{[3-({2-[(3-carboxylatopropanoyl)sulfanyl]ethyl}amino)-3-oxopropyl]amino}-3-hydroxy-2,2-dimethyl-4-oxobutyl]diphosphate}  (intracellular)
   Genes: hyd:Hyd3684_0914 or hyd:Hyd3684_0915
   Evidence: PMID 9847135

20. (S)-malate hydro-lyase (fumarate-forming) (R01082), EC 4.2.1.2
   (2S)-2-hydroxybutanedioate <=> (2E)-but-2-enedioic acid + H2O  (intracellular)
   Genes: hyd:Hyd3684_0481
   Evidence: PMID 9847135

21. Succinate:ubiquinone oxidoreductase (R02164), EC 1.3.5.1
   a ubiquinone + butanedioic acid <=> a ubiquinol + (2E)-but-2-enedioic acid  (intracellular)
   Genes: hyd:Hyd3684_0303 or hyd:Hyd3684_0623 or hyd:Hyd3684_0733
   Evidence: PMID 9847135

Genes: hyd:Hyd3684_0041, hyd:Hyd3684_0042, hyd:Hyd3684_0043, hyd:Hyd3684_0044, hyd:Hyd3684_1608, hyd:Hyd3684_1609, hyd:Hyd3684_1610, hyd:Hyd3684_0327, hyd:Hyd3684_1224, hyd:Hyd3684_0596, hyd:Hyd3684_0597, hyd:Hyd3684_0082, hyd:Hyd3684_0524, hyd:Hyd3684_1412, hyd:Hyd3684_1413, hyd:Hyd3684_1408, hyd:Hyd3684_0619, hyd:Hyd3684_1411, hyd:Hyd3684_0914, hyd:Hyd3684_0915, hyd:Hyd3684_0481, hyd:Hyd3684_1196, hyd:Hyd3684_1197, hyd:Hyd3684_0303, hyd:Hyd3684_0623, hyd:Hyd3684_0733